AAA278O22 (celawson87/reverseEcology): Riboflavin metabolism
Organism: an organism or community that the file does not name
8 reactions and 5 genes.
The model file names no subsystems; reactions are grouped by the subsystem or pathway that their identifiers have in BiGG, VMH, KEGG or MetaCyc, so a group may be only a fragment of its pathway.

reaction | equation | compartment | EC | gene rule | PMID
rxn02474_c: 5-amino-6-(5-phosphoribitylamino)uracil:NADP+ 1'-oxidoreductase | NADP + 5-Amino-6--5-phosphoribitylaminouracil <=> NADPH + H+ + 5-Amino-6--5-phosphoribosylaminouracil | cytosol | 1.1.1.193 | AAA278O22_CDS_597 | -
rxn00300_c: GTP 7,8-8,9-dihydrolase (pyrophosphate-forming) | 3 H2O + GTP => PPi + Formate + H+ + 2,5-Diamino-6-(5'-phosphoribosylamino)-4-pyrimidineone | cytosol | 3.5.4.25 | AAA278O22_CDS_595 | -
rxn02475_c: 2,5-Diamino-6-hydroxy-4-(5-phosphoribosylamino)-pyrimidine | H2O + H+ + 2,5-Diamino-6-(5'-phosphoribosylamino)-4-pyrimidineone => NH3 + 5-Amino-6--5-phosphoribosylaminouracil | cytosol | 3.5.4.26 | AAA278O22_CDS_597 and AAA278O22_CDS_597 | -
rxn05040_c: 3,4-Dihydroxy-2-butanone 4-phosphate synthase | D-Ribulose5-phosphate => Formate + H+ + 3-4-dihydroxy-2-butanone4-phosphate | cytosol | 4.1.99.12 | AAA278O22_CDS_595 and AAA278O22_CDS_595 | -
rxn03080_c: 6,7-Dimethyl-8-(1-D-ribityl)lumazine:6,7-dimethyl-8-(1-D-ribityl) | 4--1-D-Ribitylamino-5-aminouracil + 3-4-dihydroxy-2-butanone4-phosphate <=> 2 H2O + Phosphate + H+ + 6-7-Dimethyl-8--1-D-ribityllumazine | cytosol | 2.5.1.78 | AAA278O22_CDS_594 | -
rxn00048_c: 6,7-Dimethyl-8-(1-D-ribityl)lumazine:6,7-dimethyl-8-(1-D-ribityl) | 2 6-7-Dimethyl-8--1-D-ribityllumazine => Riboflavin + 4--1-D-Ribitylamino-5-aminouracil | cytosol | 2.5.1.9 | AAA278O22_CDS_596 | -
rxn00392_c: ATP:riboflavin 5'-phosphotransferase | ATP + Riboflavin <=> ADP + FMN | cytosol | 2.7.1.26 | AAA278O22_CDS_359 and AAA278O22_CDS_359 | -
rxn00122_c: ATP:FMN adenylyltransferase | ATP + FMN => PPi + FAD | cytosol | 2.7.7.2 | AAA278O22_CDS_359 and AAA278O22_CDS_359 | -

Genes: AAA278O22_CDS_596, AAA278O22_CDS_597, AAA278O22_CDS_359, AAA278O22_CDS_595, AAA278O22_CDS_594